One subsystem of AGORA2 Pseudomonas putida SJTE 1, a genome-scale metabolic model of Pseudomonas putida SJTE 1, version 2.01: 181 reactions and 25 genes (part 2 of 2).
Reactions are grouped by the subsystem they have in other AGORA2 strains.

- proton + Phosphatidylserine (14-methyl-hexadecanoyl, anteiso-C17) => Carbon dioxide + Phosphatidylethanolamine (14-methyl-hexadecanoyl, anteiso-C17) in the cytoplasm. anteisoheptadecanoyl-phosphatidylserine decarboxylase (EC 4.1.1.65), encoded by A210_RS24520. MetaNetX MNXR28690.
- Glycerol 3-phosphate + proton + fa1coa,Iso-C14:0 CoA Isotetradecanoyl-CoA => 1-isotetradecanoyl-sn-glycerol 3-phosphate (12-methyl-tridecanoyl, iso-C14) + Coenzyme A in the cytoplasm. isotetradecanoyl-glycerol-3-phosphate O-acyltransferase (EC 2.3.1.15), encoded by A210_RS21330 or (A210_RS01805 and A210_RS19655). MetaNetX MNXR28664.
- 1-isotetradecanoyl-sn-glycerol 3-phosphate (12-methyl-tridecanoyl, iso-C14) + fa1coa,Iso-C14:0 CoA Isotetradecanoyl-CoA => Coenzyme A + proton + 1,2-diisotetradecanoyl-sn-glycerol 3-phosphate (12-methyl-tridecanoyl, iso-C14) in the cytoplasm. isotetradecanoyl-1-acylglycerol-3-phosphate O-acyltransferase (EC 2.3.1.51), encoded by A210_RS04620 or A210_RS00065 or A210_RS20005. MetaNetX MNXR28673.
- CTP + proton + 1,2-diisotetradecanoyl-sn-glycerol 3-phosphate (12-methyl-tridecanoyl, iso-C14) => CDP-1,2-diisotetradecanoylglycerol (12-methyl-tridecanoyl, iso-C14) + Diphosphate in the cytoplasm. isotetradecanoyl-phosphatidate cytidylyltransferase (EC 2.7.7.41), encoded by A210_RS21230. MetaNetX MNXR80503.
- CDP-1,2-diisotetradecanoylglycerol (12-methyl-tridecanoyl, iso-C14) + Glycerol 3-phosphate => CMP + proton + Phosphatidylglycerophosphate (12-methyltridecanoyl, iso-C14) in the cytoplasm. isotetradecanoyl-CDPdiacylglycerolsn-glycerol-3-phosphate 3-phosphatidyltransferase (EC 2.7.8.5), encoded by A210_RS08855. MetaNetX MNXR28718.
- Water + Phosphatidylglycerophosphate (12-methyltridecanoyl, iso-C14) => Phosphatidylglycerol (12-methyltridecanoyl, iso-C14) + hydrogenphosphate in the cytoplasm. isotetradecanoyl-Phosphatidylglycerophosphate phosphohydrolase (EC 3.1.3.27), encoded by A210_RS02500. MetaNetX MNXR28724.
- CDP-1,2-diisotetradecanoylglycerol (12-methyl-tridecanoyl, iso-C14) + L-serine => CMP + proton + Phosphatidylserine (12-methyl-tridecanoyl, iso-C14) in the cytoplasm. isotetradecanoyl-CDPdiacylglycerol-serine O-phosphatidyltransferase (EC 2.7.8.8), encoded by A210_RS23030 or A210_RS10725. MetaNetX MNXR28685.
- proton + Phosphatidylserine (12-methyl-tridecanoyl, iso-C14) => Carbon dioxide + Phosphatidylethanolamine (12-methyl-tridecanoyl, iso-C14) in the cytoplasm. isotetradecanoyl-phosphatidylserine decarboxylase (EC 4.1.1.65), encoded by A210_RS24520. MetaNetX MNXR28691.
- Glycerol 3-phosphate + proton + fa3coa,Iso-C15:0 CoA Isopentadecanoyl-CoA => 1-isopentadecanoyl-sn-glycerol 3-phosphate (13-methyl-tetradecanoyl, iso-C15) + Coenzyme A in the cytoplasm. isopentadecanoyl-glycerol-3-phosphate O-acyltransferase (EC 2.3.1.15), encoded by A210_RS21330 or (A210_RS19655 and A210_RS01805). MetaNetX MNXR28665.
- 1-isopentadecanoyl-sn-glycerol 3-phosphate (13-methyl-tetradecanoyl, iso-C15) + fa3coa,Iso-C15:0 CoA Isopentadecanoyl-CoA => Coenzyme A + proton + 1,2-diisopentadecanoyl-sn-glycerol 3-phosphate (13-methyl-tetradecanoyl, iso-C15) in the cytoplasm. isopentadecanoyl-1-acylglycerol-3-phosphate O-acyltransferase (EC 2.3.1.51), encoded by A210_RS00065 or A210_RS20005 or A210_RS04620. MetaNetX MNXR28674.
- CTP + proton + 1,2-diisopentadecanoyl-sn-glycerol 3-phosphate (13-methyl-tetradecanoyl, iso-C15) => CDP-1,2-diisopentadecanoylglycerol (13-methyl-tetradecanoyl, iso-C15) + Diphosphate in the cytoplasm. isopentadecanoyl-phosphatidate cytidylyltransferase (EC 2.7.7.41), encoded by A210_RS21230. MetaNetX MNXR80504.
- CDP-1,2-diisopentadecanoylglycerol (13-methyl-tetradecanoyl, iso-C15) + Glycerol 3-phosphate => CMP + proton + Phosphatidylglycerophosphate (13-methyltetradecanoyl, iso-C15) in the cytoplasm. isopentadecanoyl-CDPdiacylglycerolsn-glycerol-3-phosphate 3-phosphatidyltransferase (EC 2.7.8.5), encoded by A210_RS08855. MetaNetX MNXR28719.
- Water + Phosphatidylglycerophosphate (13-methyltetradecanoyl, iso-C15) => Phosphatidylglycerol (13-methyltetradecanoyl, iso-C15) + hydrogenphosphate in the cytoplasm. isopentadecanoyl-Phosphatidylglycerophosphate phosphohydrolase (EC 3.1.3.27), encoded by A210_RS02500. MetaNetX MNXR28725.
- CDP-1,2-diisopentadecanoylglycerol (13-methyl-tetradecanoyl, iso-C15) + L-serine => CMP + proton + Phosphatidylserine (13-methyl-tetradecanoyl, iso-C15) in the cytoplasm. isopentadecanoyl-CDPdiacylglycerol-serine O-phosphatidyltransferase (EC 2.7.8.8), encoded by A210_RS10725 or A210_RS23030. MetaNetX MNXR28686.
- proton + Phosphatidylserine (13-methyl-tetradecanoyl, iso-C15) => Carbon dioxide + Phosphatidylethanolamine (13-methyl-tetradecanoyl, iso-C15) in the cytoplasm. isopentadecanoyl-phosphatidylserine decarboxylase (EC 4.1.1.65), encoded by A210_RS24520. MetaNetX MNXR28692.
- Glycerol 3-phosphate + proton + fa6coa,Iso-C16:0 CoA Isohexadecanoyl-CoA => 1-isohexadecanoyl-sn-glycerol 3-phosphate (14-methyl-pentadecanoyl, iso-C16) + Coenzyme A in the cytoplasm. isohexadecanoyl-glycerol-3-phosphate O-acyltransferase (EC 2.3.1.15), encoded by A210_RS21330 or (A210_RS01805 and A210_RS19655). MetaNetX MNXR28667.
- 1-isohexadecanoyl-sn-glycerol 3-phosphate (14-methyl-pentadecanoyl, iso-C16) + fa6coa,Iso-C16:0 CoA Isohexadecanoyl-CoA => Coenzyme A + proton + 1,2-diisohexadecanoyl-sn-glycerol 3-phosphate (14-methyl-pentadecanoyl, iso-C16) in the cytoplasm. isohexadecanoyl-1-acylglycerol-3-phosphate O-acyltransferase (EC 2.3.1.51), encoded by A210_RS04620 or A210_RS20005 or A210_RS00065. MetaNetX MNXR28676.
- CTP + proton + 1,2-diisohexadecanoyl-sn-glycerol 3-phosphate (14-methyl-pentadecanoyl, iso-C16) => CDP-1,2-diisohexadecanoylglycerol (14-methyl-pentadecanoyl, iso-C16) + Diphosphate in the cytoplasm. isohexadecanoyl-phosphatidate cytidylyltransferase (EC 2.7.7.41), encoded by A210_RS21230. MetaNetX MNXR80506.
- CDP-1,2-diisohexadecanoylglycerol (14-methyl-pentadecanoyl, iso-C16) + Glycerol 3-phosphate => CMP + proton + Phosphatidylglycerophosphate (14-methylpentadecanoyl, iso-C16) in the cytoplasm. isohexadecanoyl-CDPdiacylglycerolsn-glycerol-3-phosphate 3-phosphatidyltransferase (EC 2.7.8.5), encoded by A210_RS08855. MetaNetX MNXR28721.
- Water + Phosphatidylglycerophosphate (14-methylpentadecanoyl, iso-C16) => Phosphatidylglycerol (14-methylpentadecanoyl, iso-C16) + hydrogenphosphate in the cytoplasm. isohexadecanoyl-Phosphatidylglycerophosphate phosphohydrolase (EC 3.1.3.27), encoded by A210_RS02500. MetaNetX MNXR28727.
- CDP-1,2-diisohexadecanoylglycerol (14-methyl-pentadecanoyl, iso-C16) + L-serine => CMP + proton + Phosphatidylserine (14-methyl-pentadecanoyl, iso-C16) in the cytoplasm. isohexadecanoyl-CDPdiacylglycerol-serine O-phosphatidyltransferase (EC 2.7.8.8), encoded by A210_RS23030 or A210_RS10725. MetaNetX MNXR28688.
- proton + Phosphatidylserine (14-methyl-pentadecanoyl, iso-C16) => Carbon dioxide + Phosphatidylethanolamine (14-methyl-pentadecanoyl, iso-C16) in the cytoplasm. isohexadecanoyl-phosphatidylserine decarboxylase (EC 4.1.1.65), encoded by A210_RS24520. MetaNetX MNXR28694.
- Glycerol 3-phosphate + fa11coa, Iso-C17:0 CoA Isoheptadecanoyl-CoA => 1-isoheptadecanoyl-sn-glycerol 3-phosphate (15-methyl-hexadecanoyl, iso-C17) + Coenzyme A in the cytoplasm. isoheptadecanoyl-glycerol-3-phosphate O-acyltransferase (EC 2.3.1.15), encoded by A210_RS21330 or (A210_RS01805 and A210_RS19655). MetaNetX MNXR28662.
- 1-isoheptadecanoyl-sn-glycerol 3-phosphate (15-methyl-hexadecanoyl, iso-C17) + fa11coa, Iso-C17:0 CoA Isoheptadecanoyl-CoA => Coenzyme A + 1,2-diisoheptadecanoyl-sn-glycerol 3-phosphate (15-methyl-hexadecanoyl, iso-C17) in the cytoplasm. isoheptadecanoyl-1-acylglycerol-3-phosphate O-acyltransferase (EC 2.3.1.51), encoded by A210_RS04620 or A210_RS20005 or A210_RS00065. MetaNetX MNXR28672.
- CTP + proton + 1,2-diisoheptadecanoyl-sn-glycerol 3-phosphate (15-methyl-hexadecanoyl, iso-C17) => CDP-1,2-diisoheptadecanoylglycerol (15-methyl-hexadecanoyl, iso-C17) + Diphosphate in the cytoplasm. isoheptadecanoyl-phosphatidate cytidylyltransferase (EC 2.7.7.41), encoded by A210_RS21230. MetaNetX MNXR80501.
- CDP-1,2-diisoheptadecanoylglycerol (15-methyl-hexadecanoyl, iso-C17) + Glycerol 3-phosphate => CMP + proton + Phosphatidylglycerophosphate (15-methyl-hexadecanoyl, iso-C17) in the cytoplasm. isoheptadecanoyl-CDPdiacylglycerolsn-glycerol-3-phosphate 3-phosphatidyltransferase (EC 2.7.8.5), encoded by A210_RS08855. MetaNetX MNXR28716.
- Water + Phosphatidylglycerophosphate (15-methyl-hexadecanoyl, iso-C17) => Phosphatidylglycerol (15-methyl-hexadecanoyl, iso-C17) + hydrogenphosphate in the cytoplasm. isoheptadecanoyl-Phosphatidylglycerophosphate phosphohydrolase (EC 3.1.3.27), encoded by A210_RS02500. MetaNetX MNXR28722.
- CDP-1,2-diisoheptadecanoylglycerol (15-methyl-hexadecanoyl, iso-C17) + L-serine => CMP + proton + Phosphatidylserine (15-methyl-hexadecanoyl, iso-C17) in the cytoplasm. isoheptadecanoyl-CDPdiacylglycerol-serine O-phosphatidyltransferase (EC 2.7.8.8), encoded by A210_RS23030 or A210_RS10725. MetaNetX MNXR28683.
- proton + Phosphatidylserine (15-methyl-hexadecanoyl, iso-C17) => Carbon dioxide + Phosphatidylethanolamine (15-methyl-hexadecanoyl, iso-C17) in the cytoplasm. isoheptadecanoyl-phosphatidylserine decarboxylase (EC 4.1.1.65), encoded by A210_RS24520. MetaNetX MNXR28689.
- Glycerol 3-phosphate + Nicotinamide adenine dinucleotide <=> Dihydroxyacetone phosphate + proton + Nicotinamide adenine dinucleotide - reduced in the cytoplasm. Glycerol-3-Phosphate Dehydrogenase (NAD) (EC 1.1.1.94), encoded by A210_RS08500. MetaNetX MNXR2438.
- Glycerol 3-phosphate + Nicotinamide adenine dinucleotide phosphate => Dihydroxyacetone phosphate + proton + Nicotinamide adenine dinucleotide phosphate - reduced in the cytoplasm. glycerol-3-phosphate dehydrogenase (NADP) (EC 1.1.1.94), encoded by A210_RS08500. Rhea 11099; KEGG R00844; MetaNetX MNXR99877.
- Glycerol 3-phosphate + Ubiquinone-8 => Dihydroxyacetone phosphate + Ubiquinol-8 in the cytoplasm. glycerol-3-phosphate dehydrogenase (ubiquinone-8) (EC 1.1.99.5), encoded by A210_RS05380. MetaNetX MNXR69074.
- Glycerol 3-phosphate + Menaquinone 8 => Dihydroxyacetone phosphate + Menaquinol 8 in the cytoplasm. glycerol-3-phosphate dehydrogenase (menaquinone-8) (EC 1.1.99.5), encoded by A210_RS05380. MetaNetX MNXR26706.
- 2-Demethylmenaquinone 8 + Glycerol 3-phosphate => 2-Demethylmenaquinol 8 + Dihydroxyacetone phosphate in the cytoplasm. glycerol-3-phosphate dehydrogenase (demethylmenaquinone-8) (EC 1.1.99.5), encoded by A210_RS05380. MetaNetX MNXR69075.
- Flavin adenine dinucleotide oxidized + Glycerol 3-phosphate => Dihydroxyacetone phosphate + Flavin adenine dinucleotide reduced in the cytoplasm. glycerol 3 phosphate dehydrogenase FAD irreversible, encoded by A210_RS05380.
- CDP-1,2-ditetradecanoylglycerol + L-serine => CMP + proton + phosphatidylserine (ditetradecanoyl, n-C14:0) in the cytoplasm. Phosphatidylserine syntase (n-C14:0) (EC 2.7.8.8), encoded by A210_RS23030 or A210_RS10725. MetaNetX MNXR69813.
- proton + phosphatidylserine (ditetradecanoyl, n-C14:0) => Carbon dioxide + phosphatidylethanolamine (ditetradecanoyl, n-C14:0) in the cytoplasm. Phosphatidylserine decarboxylase (n-C14:0) (EC 4.1.1.65), encoded by A210_RS24520. MetaNetX MNXR69802.
- ATP + Coenzyme A + Pimelate => AMP + Pimeloyl-CoA + Diphosphate in the cytoplasm. 6-carboxyhexanoate-CoA ligase (EC 6.2.1.14), no gene assigned. MetaNetX MNXR1141.
- 1,2-Diacyl-sn-glycerol (didodecanoyl, n-C12:0) + ATP => ADP + proton + 1,2-didodecanoyl-sn-glycerol 3-phosphate in the cytoplasm. diacylglycerol kinase (n-C12:0) (EC 2.7.1.107), encoded by A210_RS21040. MetaNetX MNXR94179.
- 1,2-Diacyl-sn-glycerol (ditetradecanoyl, n-C14:0) + ATP => ADP + proton + 1,2-ditetradecanoyl-sn-glycerol 3-phosphate in the cytoplasm. diacylglycerol kinase (n-C14:0) (EC 2.7.1.107), encoded by A210_RS21040. MetaNetX MNXR94180.
- 1,2-Diacyl-sn-glycerol (ditetradec-7-enoyl, n-C14:1) + ATP => ADP + proton + 1,2-ditetradec-7-enoyl-sn-glycerol 3-phosphate in the cytoplasm. diacylglycerol kinase (n-C14:1) (EC 2.7.1.107), encoded by A210_RS21040. MetaNetX MNXR94181.
- 1,2-Diacyl-sn-glycerol (dihexadecanoyl, n-C16:0) + ATP => ADP + proton + 1,2-dihexadecanoyl-sn-glycerol 3-phosphate in the cytoplasm. diacylglycerol kinase (n-C16:0) (EC 2.7.1.107), encoded by A210_RS21040. MetaNetX MNXR82117.
- 1,2-Diacyl-sn-glycerol (dihexadec-9-enoyl, n-C16:1) + ATP => ADP + proton + 1,2-dihexadec-9-enoyl-sn-glycerol 3-phosphate in the cytoplasm. diacylglycerol kinase (n-C16:1) (EC 2.7.1.107), encoded by A210_RS21040. MetaNetX MNXR94182.
- 1,2-Diacyl-sn-glycerol (dioctadecanoyl, n-C18:0) + ATP => ADP + proton + 1,2-dioctadecanoyl-sn-glycerol 3-phosphate in the cytoplasm. diacylglycerol kinase (n-C18:0) (EC 2.7.1.107), encoded by A210_RS21040. MetaNetX MNXR94183.
- 1,2-Diacyl-sn-glycerol (dioctadec-11-enoyl, n-C18:1) + ATP => ADP + proton + 1,2-dioctadec-11-enoyl-sn-glycerol 3-phosphate in the cytoplasm. diacylglycerol kinase (n-C18:1) (EC 2.7.1.107), encoded by A210_RS21040. MetaNetX MNXR94184.
- sn-Glycero-3-phosphocholine + Water => Choline + Glycerol 3-phosphate + proton in the cytoplasm. Glycerophosphodiester Phosphodiesterase (Glycerophosphocholine) (EC 3.1.4.2, 3.1.4.46), encoded by A210_RS18570. Rhea 16064; KEGG R01030; MetaNetX MNXR100410.
- 1,2-Dianteisoheptadecanoyl-sn-glycerol + ATP => ADP + proton + 1,2-dianteisoheptadecanoyl-sn-glycerol 3-phosphate (14-methyl-hexadecanoyl, anteiso-C17) in the cytoplasm. anteisoheptadecanoyl-Diacylglycerol kinase (EC 2.7.1.107), encoded by A210_RS21040. MetaNetX MNXR28711.
- 1,2-Dianteisopentadecanoyl-sn-glycerol + ATP => ADP + proton + 1,2-dianteisopentadecanoyl-sn-glycerol 3-phosphate (12-methyl-tetradecanoyl, anteiso-C15) in the cytoplasm. anteisopentadecanoyl-Diacylglycerol kinase (EC 2.7.1.107), encoded by A210_RS21040. MetaNetX MNXR28714.
- 1,2-Diisoheptadecanoyl-sn-glycerol + ATP => ADP + proton + 1,2-diisoheptadecanoyl-sn-glycerol 3-phosphate (15-methyl-hexadecanoyl, iso-C17) in the cytoplasm. isoheptadecanoyl-Diacylglycerol kinase (EC 2.7.1.107), encoded by A210_RS21040. MetaNetX MNXR28710.
- 1,2-Diisohexadecanoyl-sn-glycerol + ATP => ADP + proton + 1,2-diisohexadecanoyl-sn-glycerol 3-phosphate (14-methyl-pentadecanoyl, iso-C16) in the cytoplasm. isohexadecanoyl-Diacylglycerol kinase (EC 2.7.1.107), encoded by A210_RS21040. MetaNetX MNXR28715.
- 1,2-Diisopentadecanoyl-sn-glycerol + ATP => ADP + proton + 1,2-diisopentadecanoyl-sn-glycerol 3-phosphate (13-methyl-tetradecanoyl, iso-C15) in the cytoplasm. isopentadecanoyl-Diacylglycerol kinase (EC 2.7.1.107), encoded by A210_RS21040. MetaNetX MNXR28713.
- 1,2-Diisotetradecanoyl-sn-glycerol + ATP => ADP + proton + 1,2-diisotetradecanoyl-sn-glycerol 3-phosphate (12-methyl-tridecanoyl, iso-C14) in the cytoplasm. isotetradecanoyl-Diacylglycerol kinase (EC 2.7.1.107), encoded by A210_RS21040. MetaNetX MNXR28712.
- 1-Acyl-sn-glycero-3-phosphoethanolamine (n-C12:0) + Water => laurate + sn-Glycero-3-phosphoethanolamine + proton in the cytoplasm. Lysophospholipase L1 (2-acylglycerophosphoethanolamine, n-C12:0) (EC 3.1.1.5), encoded by A210_RS06780 or A210_RS25870. MetaNetX MNXR94194.
- sn-Glycero-3-phosphoethanolamine + Water => Ethanolamine + Glycerol 3-phosphate + proton in the cytoplasm. Glycerophosphodiester phosphodiesterase (Glycerophosphoethanolamine) (EC 3.1.4.46), encoded by A210_RS18570. MetaNetX MNXR2803.
- 1-Acyl-sn-glycero-3-phosphoethanolamine (n-C14:0) + Water => sn-Glycero-3-phosphoethanolamine + proton + tetradecanoate (n-C14:0) in the cytoplasm. Lysophospholipase L1 (2-acylglycerophosphoethanolamine, n-C14:0) (EC 3.1.1.5), encoded by A210_RS25870 or A210_RS06780. MetaNetX MNXR3277.
- 1-Acyl-sn-glycero-3-phosphoethanolamine (n-C14:1) + Water => sn-Glycero-3-phosphoethanolamine + proton + tetradecenoate (n-C14:1) in the cytoplasm. Lysophospholipase L1 (2-acylglycerophosphoethanolamine, n-C14:1) (EC 3.1.1.5), encoded by A210_RS25870 or A210_RS06780. MetaNetX MNXR94195.
- 1-Acyl-sn-glycero-3-phosphoethanolamine (n-C16:0) + Water => sn-Glycero-3-phosphoethanolamine + proton + Hexadecanoate (n-C16:0) in the cytoplasm. Lysophospholipase L1 (2-acylglycerophosphoethanolamine, n-C16:0) (EC 3.1.1.5), encoded by A210_RS06780 or A210_RS25870. MetaNetX MNXR3279.
- 1-Acyl-sn-glycero-3-phosphoethanolamine (n-C16:1) + Water => sn-Glycero-3-phosphoethanolamine + proton + Hexadecenoate (n-C16:1) in the cytoplasm. Lysophospholipase L1 (2-acylglycerophosphoethanolamine, n-C16:1) (EC 3.1.1.5), encoded by A210_RS06780 or A210_RS25870. MetaNetX MNXR94196.
- 1-Acyl-sn-glycero-3-phosphoethanolamine (n-C18:0) + Water => sn-Glycero-3-phosphoethanolamine + proton + octadecanoate (n-C18:0) in the cytoplasm. Lysophospholipase L1 (2-acylglycerophosphoethanolamine, n-C18:0) (EC 3.1.1.5), encoded by A210_RS06780 or A210_RS25870. MetaNetX MNXR80382.
- 1-Acyl-sn-glycero-3-phosphoethanolamine (n-C18:1) + Water => sn-Glycero-3-phosphoethanolamine + proton + octadecenoate (n-C18:1) in the cytoplasm. Lysophospholipase L1 (2-acylglycerophosphoethanolamine, n-C18:1) (EC 3.1.1.5), encoded by A210_RS25870 or A210_RS06780. MetaNetX MNXR80383.
- 1-Acyl-sn-glycero-3-phosphoglycerol (n-C12:0) + Water => laurate + Glycerophosphoglycerol + proton in the cytoplasm. Lysophospholipase L1 (2-acylglycerophosphoglycerol, n-C12:0) (EC 3.1.1.5), encoded by A210_RS06780 or A210_RS25870. MetaNetX MNXR94197.
- Glycerophosphoglycerol + Water => Glycerol 3-phosphate + Glycerol + proton in the cytoplasm. Glycerophosphodiester phosphodiesterase (Glycerophosphoglycerol) (EC 3.1.4.46), encoded by A210_RS18570. MetaNetX MNXR69183.
- 1-Acyl-sn-glycero-3-phosphoglycerol (n-C14:0) + Water => Glycerophosphoglycerol + proton + tetradecanoate (n-C14:0) in the cytoplasm. Lysophospholipase L1 (2-acylglycerophosphoglycerol, n-C14:0) (EC 3.1.1.5), encoded by A210_RS25870 or A210_RS06780. MetaNetX MNXR94198.
- 1-Acyl-sn-glycero-3-phosphoglycerol (n-C14:1) + Water => Glycerophosphoglycerol + proton + tetradecenoate (n-C14:1) in the cytoplasm. Lysophospholipase L1 (2-acylglycerophosphoglycerol, n-C14:1) (EC 3.1.1.5), encoded by A210_RS25870 or A210_RS06780. MetaNetX MNXR94199.
- 1-Acyl-sn-glycero-3-phosphoglycerol (n-C16:0) + Water => Glycerophosphoglycerol + proton + Hexadecanoate (n-C16:0) in the cytoplasm. Lysophospholipase L1 (2-acylglycerophosphoglycerol, n-C16:0) (EC 3.1.1.5), encoded by A210_RS25870 or A210_RS06780. MetaNetX MNXR94200.
- 1-Acyl-sn-glycero-3-phosphoglycerol (n-C16:1) + Water => Glycerophosphoglycerol + proton + Hexadecenoate (n-C16:1) in the cytoplasm. Lysophospholipase L1 (2-acylglycerophosphoglycerol, n-C16:1) (EC 3.1.1.5), encoded by A210_RS25870 or A210_RS06780. MetaNetX MNXR94201.
- 1-Acyl-sn-glycero-3-phosphoglycerol (n-C18:0) + Water => Glycerophosphoglycerol + proton + octadecanoate (n-C18:0) in the cytoplasm. Lysophospholipase L1 (2-acylglycerophosphoglycerol, n-C18:0) (EC 3.1.1.5), encoded by A210_RS25870 or A210_RS06780. MetaNetX MNXR94202.
- 1-Acyl-sn-glycero-3-phosphoglycerol (n-C18:1) + Water => Glycerophosphoglycerol + proton + octadecenoate (n-C18:1) in the cytoplasm. Lysophospholipase L1 (2-acylglycerophosphoglycerol, n-C18:1) (EC 3.1.1.5), encoded by A210_RS06780 or A210_RS25870. MetaNetX MNXR69346.
- 2-dodecanoyl-sn-glycerol 3-phosphate + Water => laurate + Glycerol 3-phosphate + 2 proton in the cytoplasm. Lysophospholipase L2 (2-acylglycerophosphotidate, n-C12:0) (EC 3.1.1.5), encoded by A210_RS06780 or A210_RS25870. MetaNetX MNXR69347.
- 2-tetradecanoyl-sn-glycerol 3-phosphate + Water => Glycerol 3-phosphate + 2 proton + tetradecanoate (n-C14:0) in the cytoplasm. Lysophospholipase L2 (2-acylglycerophosphotidate, n-C14:0) (EC 3.1.1.5), encoded by A210_RS25870 or A210_RS06780. MetaNetX MNXR69348.
- 2-tetradec-7-enoyl-sn-glycerol 3-phosphate + Water => Glycerol 3-phosphate + 2 proton + tetradecenoate (n-C14:1) in the cytoplasm. Lysophospholipase L2 (2-acylglycerophosphotidate, n-C14:1) (EC 3.1.1.5), encoded by A210_RS25870 or A210_RS06780. MetaNetX MNXR69349.
- 2-hexadecanoyl-sn-glycerol 3-phosphate + Water => Glycerol 3-phosphate + 2 proton + Hexadecanoate (n-C16:0) in the cytoplasm. Lysophospholipase L2 (2-acylglycerophosphotidate, n-C16:0) (EC 3.1.1.5), encoded by A210_RS06780 or A210_RS25870. MetaNetX MNXR83224.
- 2-hexadec-9-enoyl-sn-glycerol 3-phosphate + Water => Glycerol 3-phosphate + 2 proton + Hexadecenoate (n-C16:1) in the cytoplasm. Lysophospholipase L2 (2-acylglycerophosphotidate, n-C16:1) (EC 3.1.1.5), encoded by A210_RS06780 or A210_RS25870. MetaNetX MNXR80385.
- 2-octadecanoyl-sn-glycerol 3-phosphate + Water => Glycerol 3-phosphate + 2 proton + octadecanoate (n-C18:0) in the cytoplasm. Lysophospholipase L2 (2-acylglycerophosphotidate, n-C18:0) (EC 3.1.1.5), encoded by A210_RS25870 or A210_RS06780. MetaNetX MNXR83225.
- 2-octadec-11-enoyl-sn-glycerol 3-phosphate + Water => Glycerol 3-phosphate + 2 proton + octadecenoate (n-C18:1) in the cytoplasm. Lysophospholipase L2 (2-acylglycerophosphotidate, n-C18:1) (EC 3.1.1.5), encoded by A210_RS25870 or A210_RS06780. MetaNetX MNXR69352.
- 2-Acyl-sn-glycero-3-phosphoethanolamine (n-C12:0) + Water => laurate + sn-Glycero-3-phosphoethanolamine + proton in the cytoplasm. Lysophospholipase L2 (2-acylglycerophosphoethanolamine, n-C12:0) (EC 3.1.1.5), encoded by A210_RS25870 or A210_RS06780. MetaNetX MNXR94217.
- 2-Acyl-sn-glycero-3-phosphoethanolamine (n-C14:0) + Water => sn-Glycero-3-phosphoethanolamine + proton + tetradecanoate (n-C14:0) in the cytoplasm. Lysophospholipase L2 (2-acylglycerophosphoethanolamine, n-C14:0) (EC 3.1.1.5), encoded by A210_RS06780 or A210_RS25870. MetaNetX MNXR3312.
- 2-Acyl-sn-glycero-3-phosphoethanolamine (n-C14:1) + Water => sn-Glycero-3-phosphoethanolamine + proton + tetradecenoate (n-C14:1) in the cytoplasm. Lysophospholipase L2 (2-acylglycerophosphoethanolamine, n-C14:1) (EC 3.1.1.5), encoded by A210_RS06780 or A210_RS25870. MetaNetX MNXR94218.
- 2-Acyl-sn-glycero-3-phosphoethanolamine (n-C16:0) + Water => sn-Glycero-3-phosphoethanolamine + proton + Hexadecanoate (n-C16:0) in the cytoplasm. Lysophospholipase L2 (2-acylglycerophosphoethanolamine, n-C16:0) (EC 3.1.1.5), encoded by A210_RS25870 or A210_RS06780. MetaNetX MNXR69370.
- 2-Acyl-sn-glycero-3-phosphoethanolamine (n-C16:1) + Water => sn-Glycero-3-phosphoethanolamine + proton + Hexadecenoate (n-C16:1) in the cytoplasm. Lysophospholipase L2 (2-acylglycerophosphoethanolamine, n-C16:1) (EC 3.1.1.5), encoded by A210_RS25870 or A210_RS06780. MetaNetX MNXR94219.
- 2-Acyl-sn-glycero-3-phosphoethanolamine (n-C18:0) + Water => sn-Glycero-3-phosphoethanolamine + proton + octadecanoate (n-C18:0) in the cytoplasm. Lysophospholipase L2 (2-acylglycerophosphoethanolamine, n-C18:0) (EC 3.1.1.5), encoded by A210_RS06780 or A210_RS25870. MetaNetX MNXR69371.
- 2-Acyl-sn-glycero-3-phosphoethanolamine (n-C18:1) + Water => sn-Glycero-3-phosphoethanolamine + proton + octadecenoate (n-C18:1) in the cytoplasm. Lysophospholipase L2 (2-acylglycerophosphoethanolamine, n-C18:1) (EC 3.1.1.5), encoded by A210_RS25870 or A210_RS06780. MetaNetX MNXR94220.
- 2-Acyl-sn-glycero-3-phosphoglycerol (n-C12:0) + Water => laurate + Glycerophosphoglycerol + proton in the cytoplasm. Lysophospholipase L2 (2-acylglycerophosphoglycerol, n-C12:0) (EC 3.1.1.5), encoded by A210_RS06780 or A210_RS25870. MetaNetX MNXR94221.
- 2-Acyl-sn-glycero-3-phosphoglycerol (n-C14:0) + Water => Glycerophosphoglycerol + proton + tetradecanoate (n-C14:0) in the cytoplasm. Lysophospholipase L2 (2-acylglycerophosphoglycerol, n-C14:0) (EC 3.1.1.5), encoded by A210_RS25870 or A210_RS06780. MetaNetX MNXR94222.
- 2-Acyl-sn-glycero-3-phosphoglycerol (n-C14:1) + Water => Glycerophosphoglycerol + proton + tetradecenoate (n-C14:1) in the cytoplasm. Lysophospholipase L2 (2-acylglycerophosphoglycerol, n-C14:1) (EC 3.1.1.5), encoded by A210_RS06780 or A210_RS25870. MetaNetX MNXR94223.
- 2-Acyl-sn-glycero-3-phosphoglycerol (n-C16:0) + Water => Glycerophosphoglycerol + proton + Hexadecanoate (n-C16:0) in the cytoplasm. Lysophospholipase L2 (2-acylglycerophosphoglycerol, n-C16:0) (EC 3.1.1.5), encoded by A210_RS25870 or A210_RS06780. MetaNetX MNXR94224.
- 2-Acyl-sn-glycero-3-phosphoglycerol (n-C16:1) + Water => Glycerophosphoglycerol + proton + Hexadecenoate (n-C16:1) in the cytoplasm. Lysophospholipase L2 (2-acylglycerophosphoglycerol, n-C16:1) (EC 3.1.1.5), encoded by A210_RS25870 or A210_RS06780. MetaNetX MNXR94225.
- 2-Acyl-sn-glycero-3-phosphoglycerol (n-C18:0) + Water => Glycerophosphoglycerol + proton + octadecanoate (n-C18:0) in the cytoplasm. Lysophospholipase L2 (2-acylglycerophosphoglycerol, n-C18:0) (EC 3.1.1.5), encoded by A210_RS25870 or A210_RS06780. MetaNetX MNXR94226.
- 2-Acyl-sn-glycero-3-phosphoglycerol (n-C18:1) + Water => Glycerophosphoglycerol + proton + octadecenoate (n-C18:1) in the cytoplasm. Lysophospholipase L2 (2-acylglycerophosphoglycerol, n-C18:1) (EC 3.1.1.5), encoded by A210_RS25870 or A210_RS06780. MetaNetX MNXR94227.

Subsystem: Glycerophospholipid metabolism